# Cardiolipin Biosynthesis CL(i-12:0/i-17:0/a-17:0/a-21:0)[rac] (PW473839)

Organism: Homo sapiens
Category: Metabolic

## Summary
Cardiolipin (CL) is an important component of the inner mitochondrial membrane where it constitutes about 20% of the total lipid composition. It is essential for the optimal function of numerous enzymes that are involved in mitochondrial energy metabolism (Wikipedia). Cardiolipin biosynthesis occurs mainly in the mitochondria, but there also exists an alternative synthesis route for CDP-diacylglycerol that takes place in the endoplasmic reticulum. This second route may supplement this pathway. All membrane-localized enzymes are coloured dark green in the image. First, dihydroxyacetone phosphate (or glycerone phosphate) from glycolysis is used by the cytosolic enzyme glycerol-3-phosphate dehydrogenase [NAD(+)] to synthesize sn-glycerol 3-phosphate. Second, the mitochondrial outer membrane enzyme glycerol-3-phosphate acyltransferase esterifies an acyl-group to the sn-1 position of sn-glycerol 3-phosphate to form 1-acyl-sn-glycerol 3-phosphate (lysophosphatidic acid or LPA). Third, the enzyme 1-acyl-sn-glycerol-3-phosphate acyltransferase converts LPA into phosphatidic acid (PA or 1,2-diacyl-sn-glycerol 3-phosphate) by esterifying an acyl-group to the sn-2 position of the glycerol backbone. PA is then transferred to the inner mitochondrial membrane to continue cardiolipin synthesis. Fourth, magnesium-dependent phosphatidate cytidylyltransferase catalyzes the conversion of PA into CDP-diacylglycerol. Fifth, CDP-diacylglycerol--glycerol-3-phosphate 3-phosphatidyltransferase synthesizes phosphatidylglycerophosphate (PGP). Sixth, phosphatidylglycerophosphatase and protein-tyrosine phosphatase dephosphorylates PGP to form phosphatidylglycerol (PG). Last, cardiolipin synthase catalyzes the synthesis of cardiolipin by transferring a phosphatidyl group from a second CDP-diacylglycerol to PG. It requires a divalent metal cation cofactor.

## Reactions among these elements
1. Dihydroxyacetone phosphate + NADH => Glycerol 3-phosphate + NAD; catalysed by Glycerol-3-phosphate dehydrogenase [NAD(+)], cytoplasmic (GPD1)
2. Isododecanoyl-CoA + Glycerol 3-phosphate => Coenzyme A + LysoPA(i-12:0/0:0); catalysed by Glycerol-3-phosphate acyltransferase (GPAM)
3. LysoPA(i-12:0/0:0) + Isoheptadecanoyl-CoA => PA(i-12:0/i-17:0) + Coenzyme A; catalysed by 1-Acyl-sn-glycerol-3-phosphate acyltransferase epsilon (AGPAT5)
4. Cytidine triphosphate + PA(i-12:0/i-17:0) => Pyrophosphate + CDP-DG(i-12:0/i-17:0); catalysed by Phosphatidate cytidylyltransferase 2 (CDS2)
5. CDP-DG(i-12:0/i-17:0) + Glycerol 3-phosphate => PGP(i-12:0/i-17:0) + Cytidine monophosphate; catalysed by CDP-diacylglycerol--glycerol-3-phosphate 3-phosphatidyltransferase, mitochondrial (PGS1)

## Proteins
Glycerol-3-phosphate dehydrogenase [NAD(+)], cytoplasmic (GPD1, P21695); 1-Acyl-sn-glycerol-3-phosphate acyltransferase epsilon (AGPAT5, Q9NUQ2); Phosphatidate cytidylyltransferase 2 (CDS2, O95674); CDP-diacylglycerol--glycerol-3-phosphate 3-phosphatidyltransferase, mitochondrial (PGS1, Q32NB8); Phosphatidylglycerophosphatase and protein-tyrosine phosphatase 1 (PTPMT1, Q8WUK0); Cardiolipin synthase (CRLS1, Q9UJA2); Glycerol-3-phosphate acyltransferase

## Genes in the diagram
GPAM

## Metabolites
CDP-DG(a-17:0/a-21:0); CDP-DG(i-12:0/i-17:0); Coenzyme A; Cytidine monophosphate; Cytidine triphosphate; Dihydroxyacetone phosphate; Glycerol 3-phosphate; Hydrogen Ion; Isododecanoyl-CoA; Isoheptadecanoyl-CoA; LysoPA(i-12:0/0:0); NAD; NADH; PA(i-12:0/i-17:0); PG(16:0/16:0); PGP(i-12:0/i-17:0); Phosphate; Pyrophosphate; Water

## References
PMID 16678169, PMID 21173190, PMID 22409430, PMID 16460752